Lactobacillus kunkeei strain LMbe (Tjmoutinho/Lactobacillus): Retinol metabolism
Organism: Apilactobacillus kunkeei
4 reactions and 4 genes.
The model file names no subsystems; reactions are grouped by the subsystem or pathway that their identifiers have in BiGG, VMH, KEGG or MetaCyc, so a group may be only a fragment of its pathway.

reaction | equation | compartment | EC | gene rule | PMID
Palmitoyl-CoA:retinol O-acyltransferase | Palmitoyl-CoA + Retinol ⇌ CoA + Retinol palmitate | cytosol | 2.3.1.76 | 148814_._12_._peg_._381 | -
Acyl-CoA:retinol O-acyltransferase | Retinol + Acyl-CoA ⇌ CoA + H+ + Retinyl ester | cytosol | 2.3.1.76 | 148814_._12_._peg_._381 | -
Retinol:NAD+ oxidoreductase | NAD + Retinol ⇌ NADH + H+ + Retinal | cytosol | 1.1.1.1, 1.1.1.105 | 148814_._12_._peg_._1274 or 148814_._12_._peg_._132 or 148814_._12_._peg_._986 | -
Palmitoyl-CoA:retinol O-acyltransferase | Palmitoyl-CoA + 11-cis-Retinol ⇌ CoA + 11-cis-Retinyl palmitate | cytosol | 2.3.1.76 | 148814_._12_._peg_._381 | -

Genes: 148814_._12_._peg_._381, 148814_._12_._peg_._1274, 148814_._12_._peg_._132, 148814_._12_._peg_._986